# Metabolic pathways - Marinobacter salinus (part 3 of 8)
KEGG pathway msq01100
Organism: Marinobacter salinus (Prokaryotes > Bacteria > other Gammaproteobacteria > Marinobacter)
Projected from a reference pathway through KEGG orthologs, so not all of it need apply to this organism.

[Pyrimidine deoxyribonucleotide biosynthesis, UDP => dTTP (module M00938, complete in this genome)]
4. dUMP <=> dTMP. dUMP + 5,10-Methylenetetrahydrofolate <=> Dihydrofolate + dTMP (R02101, EC 2.1.1.45). Catalysed by thymidylate synthase: BKP64_11410.
5. dTMP <=> dTDP. ATP + dTMP <=> ADP + dTDP (R02094, EC 2.7.4.9). Catalysed by dTMP kinase: BKP64_03390.
6. dTDP <=> dTTP. ATP + dTDP <=> ADP + dTTP (R02093, EC 2.7.4.6). Catalysed by nucleoside-diphosphate kinase: BKP64_06885.

[Guanine ribonucleotide biosynthesis, IMP => GDP,GTP (module M00050, complete in this genome)]
1. IMP <=> Xanthosine 5'-phosphate. IMP + NAD+ + H2O <=> Xanthosine 5'-phosphate + NADH + H+ (R01130, EC 1.1.1.205). Catalysed by IMP dehydrogenase: BKP64_04150.
2. Xanthosine 5'-phosphate <=> GMP. ATP + Xanthosine 5'-phosphate + Ammonia <=> AMP + Diphosphate + GMP (R01230, EC 6.3.5.2). Catalysed by GMP synthase (glutamine-hydrolysing): BKP64_04155, BKP64_09660. Alternatively: ATP + Xanthosine 5'-phosphate + L-Glutamine + H2O <=> AMP + Diphosphate + GMP + L-Glutamate (R01231, EC 6.3.5.2). Catalysed by GMP synthase (glutamine-hydrolysing): BKP64_04155, BKP64_09660.
3. GMP <=> GDP. ATP + GMP <=> ADP + GDP (R00332, EC 2.7.4.8). Catalysed by guanylate kinase: BKP64_12860.
4. GDP <=> GTP. ATP + GDP <=> ADP + GTP (R00330, EC 2.7.4.6). Catalysed by nucleoside-diphosphate kinase: BKP64_06885.

[Pyrimidine ribonucleotide biosynthesis, UMP => UDP/UTP,CDP/CTP (module M00052, complete in this genome)]
1. UMP <=> UDP. ATP + UMP <=> ADP + UDP (R00158, EC 2.7.4.22). Catalysed by uridylate kinase: BKP64_08580.
2. UDP <=> UTP. ATP + UDP <=> ADP + UTP (R00156, EC 2.7.4.6). Catalysed by nucleoside-diphosphate kinase: BKP64_06885.
3. UTP <=> CTP. ATP + UTP + Ammonia <=> ADP + Orthophosphate + CTP (R00571, EC 6.3.4.2). Catalysed by CTP synthase: BKP64_08095. Alternatively: ATP + UTP + L-Glutamine + H2O <=> ADP + Orthophosphate + CTP + L-Glutamate (R00573, EC 6.3.4.2). Catalysed by CTP synthase: BKP64_08095.
4. CTP <=> CDP. ATP + CDP <=> ADP + CTP (R00570, EC 2.7.4.6). Catalysed by nucleoside-diphosphate kinase: BKP64_06885.

[Ectoine biosynthesis, aspartate => ectoine (module M00033, complete in this genome)]
1. L-Aspartate <=> 4-Phospho-L-aspartate. Reaction R00480 (BKP64_07860, BKP64_14575), as in step 1 of module M00016.
2. 4-Phospho-L-aspartate <=> L-Aspartate 4-semialdehyde. Reaction R02291 (BKP64_04985), as in step 2 of module M00016.
3. L-Aspartate 4-semialdehyde <=> L-2,4-Diaminobutanoate. L-Glutamate + L-Aspartate 4-semialdehyde <=> 2-Oxoglutarate + L-2,4-Diaminobutanoate (R06977, EC 2.6.1.76). Catalysed by diaminobutyrate-2-oxoglutarate transaminase: BKP64_14580.
4. L-2,4-Diaminobutanoate <=> N(gamma)-Acetyldiaminobutyrate. L-2,4-Diaminobutanoate + Acetyl-CoA <=> N(gamma)-Acetyldiaminobutyrate + CoA (R06978, EC 2.3.1.178). Catalysed by L-2,4-diaminobutyric acid acetyltransferase: BKP64_14585.
5. N(gamma)-Acetyldiaminobutyrate <=> Ectoine. N(gamma)-Acetyldiaminobutyrate <=> H2O + Ectoine (R06979, EC 4.2.1.108). Catalysed by L-ectoine synthase: ectC (BKP64_14925).

[NAD biosynthesis, aspartate => quinolinate => NAD (module M00115, complete in this genome)]
1. L-Aspartate <=> Iminoaspartate. L-Aspartate + Oxygen <=> Iminoaspartate + Hydrogen peroxide (R00481, EC 1.4.3.16). Catalysed by L-aspartate oxidase: BKP64_10330.
2. Iminoaspartate <=> Quinolinate. Quinolinate + 2 H2O + Orthophosphate <=> Iminoaspartate + Glycerone phosphate (R04292, EC 2.5.1.72). Catalysed by quinolinate synthase: BKP64_04360.
3. Quinolinate <=> Nicotinate D-ribonucleotide. Nicotinate D-ribonucleotide + Diphosphate + CO2 <=> Quinolinate + 5-Phospho-alpha-D-ribose 1-diphosphate (R03348, EC 2.4.2.19). Catalysed by nicotinate-nucleotide pyrophosphorylase (carboxylating): BKP64_07930.
4. Nicotinate D-ribonucleotide <=> Deamino-NAD+. ATP + Nicotinate D-ribonucleotide <=> Diphosphate + Deamino-NAD+ (R03005, EC 2.7.7.18). Catalysed by nicotinate-nucleotide adenylyltransferase: BKP64_11335.
5. Deamino-NAD+ <=> NAD+. ATP + Deamino-NAD+ + L-Glutamine + H2O <=> AMP + Diphosphate + NAD+ + L-Glutamate (R00257, EC 6.3.5.1). Catalysed by NAD+ synthase (glutamine-hydrolysing): BKP64_11725.

[Pentose phosphate pathway, non-oxidative phase, fructose-6P => ribose-5P (module M00007, complete in this genome)]
1. D-Fructose 6-phosphate + D-Glyceraldehyde 3-phosphate <=> D-Erythrose 4-phosphate + D-Xylulose 5-phosphate (R01067, EC 2.2.1.1). Catalysed by transketolase: BKP64_00285.
2. D-Erythrose 4-phosphate + D-Fructose 6-phosphate <=> Sedoheptulose 7-phosphate + D-Glyceraldehyde 3-phosphate. Sedoheptulose 7-phosphate + D-Glyceraldehyde 3-phosphate <=> D-Erythrose 4-phosphate + D-Fructose 6-phosphate (R08575, EC 2.2.1.2). Catalysed by transaldolase: BKP64_03210, BKP64_04190.
3. Sedoheptulose 7-phosphate + D-Glyceraldehyde 3-phosphate <=> D-Ribose 5-phosphate + D-Xylulose 5-phosphate (R01641, EC 2.2.1.1). Catalysed by transketolase: BKP64_00285.
4. D-Xylulose 5-phosphate <=> D-Ribulose 5-phosphate. D-Ribulose 5-phosphate <=> D-Xylulose 5-phosphate (R01529, EC 5.1.3.1). Catalysed by ribulose-phosphate 3-epimerase: BKP64_17270.
5. D-Ribulose 5-phosphate <=> D-Ribose 5-phosphate. D-Ribose 5-phosphate <=> D-Ribulose 5-phosphate (R01056, EC 5.3.1.6). Catalysed by ribose 5-phosphate isomerase A: BKP64_17635.

[Coenzyme A biosynthesis, pantothenate => CoA (module M00120, complete in this genome)]
1. Pantothenate <=> D-4'-Phosphopantothenate. ATP + Pantothenate <=> ADP + D-4'-Phosphopantothenate (R03018, EC 2.7.1.33). Catalysed by type III pantothenate kinase: BKP64_12550.
2. D-4'-Phosphopantothenate <=> (R)-4'-Phosphopantothenoyl-L-cysteine. CTP + D-4'-Phosphopantothenate + L-Cysteine <=> CMP + Diphosphate + (R)-4'-Phosphopantothenoyl-L-cysteine (R04231, EC 6.3.2.5). Catalysed by phosphopantothenoylcysteine decarboxylase / phosphopantothenate---cysteine ligase: BKP64_17095.
3. (R)-4'-Phosphopantothenoyl-L-cysteine <=> Pantetheine 4'-phosphate. (R)-4'-Phosphopantothenoyl-L-cysteine <=> Pantetheine 4'-phosphate + CO2 (R03269, EC 4.1.1.36). Catalysed by phosphopantothenoylcysteine decarboxylase / phosphopantothenate---cysteine ligase: BKP64_17095.
4. Pantetheine 4'-phosphate <=> Dephospho-CoA. ATP + Pantetheine 4'-phosphate <=> Diphosphate + Dephospho-CoA (R03035, EC 2.7.7.3). Catalysed by pantetheine-phosphate adenylyltransferase: BKP64_17035.
5. Dephospho-CoA <=> CoA. ATP + Dephospho-CoA <=> ADP + CoA (R00130, EC 2.7.1.24). Catalysed by dephospho-CoA kinase: BKP64_02365.

[Biotin biosynthesis, pimeloyl-ACP/CoA => biotin (module M00123, complete in this genome)]
1. Pimeloyl-[acyl-carrier protein] <=> 8-Amino-7-oxononanoate. Pimeloyl-[acyl-carrier protein] + L-Alanine <=> 8-Amino-7-oxononanoate + Acyl-carrier protein + CO2 (R10124, EC 2.3.1.47). Catalysed by 8-amino-7-oxononanoate synthase: BKP64_02010.
2. New starting compound: Pimeloyl-CoA <=> 8-Amino-7-oxononanoate. Pimeloyl-CoA + L-Alanine <=> 8-Amino-7-oxononanoate + CoA + CO2 (R03210, EC 2.3.1.47). Catalysed by 8-amino-7-oxononanoate synthase: BKP64_02010.
3. 8-Amino-7-oxononanoate <=> 7,8-Diaminononanoate. S-Adenosyl-L-methionine + 8-Amino-7-oxononanoate <=> S-Adenosyl-4-methylthio-2-oxobutanoate + 7,8-Diaminononanoate (R03231, EC 2.6.1.62). Catalysed by adenosylmethionine---8-amino-7-oxononanoate aminotransferase: BKP64_00225.
4. 7,8-Diaminononanoate <=> Dethiobiotin. ATP + 7,8-Diaminononanoate + CO2 <=> ADP + Orthophosphate + Dethiobiotin (R03182, EC 6.3.3.3). Catalysed by dethiobiotin synthetase: BKP64_02020.
5. Dethiobiotin <=> Biotin. Dethiobiotin + Sulfur donor + 2 S-Adenosyl-L-methionine + 2 e- + 2 H+ <=> Biotin + 2 L-Methionine + 2 5'-Deoxyadenosine (R01078, EC 2.8.1.6). Catalysed by biotin synthase: BKP64_02005.

[Homoprotocatechuate degradation, homoprotocatechuate => 2-oxohept-3-enedioate (module M00533, complete in this genome)]
1. 3,4-Dihydroxyphenylacetate <=> 2-Hydroxy-5-carboxymethylmuconate semialdehyde. 3,4-Dihydroxyphenylacetate + Oxygen <=> 2-Hydroxy-5-carboxymethylmuconate semialdehyde (R03303, EC 1.13.11.15). Catalysed by 3,4-dihydroxyphenylacetate 2,3-dioxygenase: BKP64_00750.
2. 2-Hydroxy-5-carboxymethylmuconate semialdehyde <=> 5-Carboxymethyl-2-hydroxymuconate. 2-Hydroxy-5-carboxymethylmuconate semialdehyde + NAD+ + H2O <=> 5-Carboxymethyl-2-hydroxymuconate + NADH + H+ (R04418, EC 1.2.1.60). Catalysed by 5-carboxymethyl-2-hydroxymuconic-semialdehyde dehydrogenase: BKP64_00770.
3. 5-Carboxymethyl-2-hydroxymuconate <=> 5-Carboxy-2-oxohept-3-enedioate (R04379, EC 5.3.3.10). Catalysed by 5-carboxymethyl-2-hydroxymuconate isomerase: BKP64_00795.
4. 5-Carboxy-2-oxohept-3-enedioate <=> 2-Hydroxyhepta-2,4-dienedioate. 5-Carboxy-2-oxohept-3-enedioate <=> 2-Hydroxyhepta-2,4-dienedioate + CO2 (R04380, EC 4.1.1.68). Catalysed by 5-oxopent-3-ene-1,2,5-tricarboxylate decarboxylase / 2-hydroxyhepta-2,4-diene-1,7-dioate isomerase: BKP64_00775, BKP64_00780.
5. 2-Hydroxyhepta-2,4-dienedioate <=> 2-Oxohept-3-enedioate. 2-Oxohept-3-enedioate <=> 2-Hydroxyhepta-2,4-dienedioate (R04134, EC 5.3.3.-). Catalysed by 5-oxopent-3-ene-1,2,5-tricarboxylate decarboxylase / 2-hydroxyhepta-2,4-diene-1,7-dioate isomerase: BKP64_00775, BKP64_00780.

[Arginine succinyltransferase pathway, arginine => glutamate (module M00879, complete in this genome)]
1. L-Arginine <=> N2-Succinyl-L-arginine. Succinyl-CoA + L-Arginine <=> CoA + N2-Succinyl-L-arginine (R00832, EC 2.3.1.109). Catalysed by arginine N-succinyltransferase: BKP64_01345, BKP64_18535.
2. N2-Succinyl-L-arginine <=> N2-Succinyl-L-ornithine. N2-Succinyl-L-arginine + 2 H2O <=> N2-Succinyl-L-ornithine + CO2 + 2 Ammonia (R04189, EC 3.5.3.23). Catalysed by succinylarginine dihydrolase: BKP64_18550.
3. N2-Succinyl-L-ornithine <=> N-Succinyl-L-glutamate 5-semialdehyde. N2-Succinyl-L-ornithine + 2-Oxoglutarate <=> N-Succinyl-L-glutamate 5-semialdehyde + L-Glutamate (R04217, EC 2.6.1.81). Catalysed by succinylornithine aminotransferase: BKP64_18530.
4. N-Succinyl-L-glutamate 5-semialdehyde <=> N-Succinyl-L-glutamate. N-Succinyl-L-glutamate 5-semialdehyde + NAD+ + H2O <=> N-Succinyl-L-glutamate + NADH + H+ (R05049, EC 1.2.1.71). Catalysed by succinylglutamic semialdehyde dehydrogenase: BKP64_18545.
5. N-Succinyl-L-glutamate <=> L-Glutamate. N-Succinyl-L-glutamate + H2O <=> L-Glutamate + Succinate (R00411, EC 3.5.1.96). Catalysed by succinylglutamate desuccinylase: BKP64_18570.

[Molybdenum cofactor biosynthesis, GTP => molybdenum cofactor (module M00880, complete in this genome)]
1. GTP <=> (8S)-3',8-Cyclo-7,8-dihydroguanosine 5'-triphosphate. GTP + S-Adenosyl-L-methionine + Reduced acceptor <=> (8S)-3',8-Cyclo-7,8-dihydroguanosine 5'-triphosphate + 5'-Deoxyadenosine + L-Methionine + Acceptor (R09394, EC 4.1.99.22). Catalysed by GTP 3',8-cyclase: BKP64_00115.
2. (8S)-3',8-Cyclo-7,8-dihydroguanosine 5'-triphosphate <=> Precursor Z. (8S)-3',8-Cyclo-7,8-dihydroguanosine 5'-triphosphate + H2O <=> Precursor Z + Diphosphate (R11372, EC 4.6.1.17). Catalysed by cyclic pyranopterin monophosphate synthase: BKP64_11450.
3. Precursor Z <=> Molybdopterin. Precursor Z + 2 Thiocarboxy-[sulfur-carrier protein] <=> Molybdopterin + 2 Sulfur-carrier protein (R09395, EC 2.8.1.12). Catalysed by molybdopterin synthase catalytic subunit: BKP64_13205.
4. Molybdopterin <=> Adenylated molybdopterin. ATP + Molybdopterin <=> Diphosphate + Adenylated molybdopterin (R09726, EC 2.7.7.75). Catalysed by molybdopterin adenylyltransferase: BKP64_13190.
5. Adenylated molybdopterin <=> Molybdoenzyme molybdenum cofactor. Adenylated molybdopterin + Molybdate <=> Molybdoenzyme molybdenum cofactor + AMP + H2O (R09735, EC 2.10.1.1). Catalysed by molybdopterin molybdotransferase: BKP64_13195, BKP64_13410.

[GABA (gamma-Aminobutyrate) shunt (module M00027, complete in this genome)]
1. L-Glutamate <=> 4-Aminobutanoate. L-Glutamate <=> 4-Aminobutanoate + CO2 (R00261, EC 4.1.1.15). Catalysed by glutamate decarboxylase: BKP64_16985.
2. 4-Aminobutanoate <=> Succinate semialdehyde. 4-Aminobutanoate + 2-Oxoglutarate <=> Succinate semialdehyde + L-Glutamate (R01648, EC 2.6.1.19). Catalysed by 4-aminobutyrate aminotransferase / (S)-3-amino-2-methylpropionate transaminase / 5-aminovalerate transaminase: BKP64_15230, BKP64_15795.
3. Succinate semialdehyde <=> Succinate. Succinate semialdehyde + NAD+ + H2O <=> Succinate + NADH + H+ (R00713, EC 1.2.1.16). Catalysed by succinate-semialdehyde dehydrogenase / glutarate-semialdehyde dehydrogenase: gabD (BKP64_13615), gabD (BKP64_15800), BKP64_16695. Alternatively: Succinate semialdehyde + NADP+ + H2O <=> Succinate + NADPH + H+ (R00714, EC 1.2.1.16, 1.2.1.79). Catalysed by succinate-semialdehyde dehydrogenase / glutarate-semialdehyde dehydrogenase: gabD, BKP64_16695.

[Adenine ribonucleotide biosynthesis, IMP => ADP,ATP (module M00049, complete in this genome)]
1. IMP <=> N6-(1,2-Dicarboxyethyl)-AMP. GTP + IMP + L-Aspartate <=> GDP + Orthophosphate + N6-(1,2-Dicarboxyethyl)-AMP (R01135, EC 6.3.4.4). Catalysed by adenylosuccinate synthase: BKP64_01970.
2. N6-(1,2-Dicarboxyethyl)-AMP <=> AMP. N6-(1,2-Dicarboxyethyl)-AMP <=> Fumarate + AMP (R01083, EC 4.3.2.2). Catalysed by adenylosuccinate lyase: BKP64_03970.
3. AMP <=> ADP. ATP + AMP <=> 2 ADP (R00127, EC 2.7.4.3). Catalysed by adenylate kinase: BKP64_10215.
4. ADP <=> ATP. ATP + NDP <=> ADP + Nucleoside triphosphate (R00331, EC 2.7.4.6). Catalysed by nucleoside-diphosphate kinase: BKP64_06885.

[CMP-KDO biosynthesis, ribulose-5P => CMP-KDO (module M00063, complete in this genome)]
1. D-Ribulose 5-phosphate <=> D-Arabinose 5-phosphate. D-Arabinose 5-phosphate <=> D-Ribulose 5-phosphate (R01530, EC 5.3.1.13). Catalysed by arabinose-5-phosphate isomerase: BKP64_02235.
2. D-Arabinose 5-phosphate <=> 3-Deoxy-D-manno-octulosonate 8-phosphate. 3-Deoxy-D-manno-octulosonate 8-phosphate + Orthophosphate <=> Phosphoenolpyruvate + D-Arabinose 5-phosphate + H2O (R03254, EC 2.5.1.55). Catalysed by 2-dehydro-3-deoxyphosphooctonate aldolase (KDO 8-P synthase): BKP64_08090.
3. 3-Deoxy-D-manno-octulosonate 8-phosphate <=> 3-Deoxy-D-manno-octulosonate. 3-Deoxy-D-manno-octulosonate 8-phosphate + H2O <=> 3-Deoxy-D-manno-octulosonate + Orthophosphate (R03350, EC 3.1.3.45). Catalysed by 3-deoxy-D-manno-octulosonate 8-phosphate phosphatase (KDO 8-P phosphatase): BKP64_02230.
4. 3-Deoxy-D-manno-octulosonate <=> CMP-3-deoxy-D-manno-octulosonate. CTP + 3-Deoxy-D-manno-octulosonate <=> Diphosphate + CMP-3-deoxy-D-manno-octulosonate (R03351, EC 2.7.7.38). Catalysed by 3-deoxy-manno-octulosonate cytidylyltransferase (CMP-KDO synthetase): BKP64_04100.

[Entner-Doudoroff pathway, glucose-6P => glyceraldehyde-3P + pyruvate (module M00008, complete in this genome)]
1. beta-D-Glucose 6-phosphate <=> D-Glucono-1,5-lactone 6-phosphate. beta-D-Glucose 6-phosphate + NADP+ <=> D-Glucono-1,5-lactone 6-phosphate + NADPH + H+ (R02736, EC 1.1.1.363, 1.1.1.49). Catalysed by glucose-6-phosphate 1-dehydrogenase: BKP64_03580.
2. D-Glucono-1,5-lactone 6-phosphate <=> 6-Phospho-D-gluconate. D-Glucono-1,5-lactone 6-phosphate + H2O <=> 6-Phospho-D-gluconate (R02035, EC 3.1.1.31). Catalysed by 6-phosphogluconolactonase: BKP64_03585.
3. 6-Phospho-D-gluconate <=> 2-Dehydro-3-deoxy-6-phospho-D-gluconate. 6-Phospho-D-gluconate <=> 2-Dehydro-3-deoxy-6-phospho-D-gluconate + H2O (R02036, EC 4.2.1.12). Catalysed by phosphogluconate dehydratase: BKP64_03605.
4. 2-Dehydro-3-deoxy-6-phospho-D-gluconate <=> D-Glyceraldehyde 3-phosphate + Pyruvate (R05605, EC 4.1.2.14). Catalysed by 2-dehydro-3-deoxyphosphogluconate aldolase / (4S)-4-hydroxy-2-oxoglutarate aldolase: BKP64_03590.

[Leucine biosynthesis, 2-oxoisovalerate => 2-oxoisocaproate (module M00432, complete in this genome)]
1. 3-Methyl-2-oxobutanoic acid + Acetyl-CoA <=> alpha-Isopropylmalate. alpha-Isopropylmalate + CoA <=> Acetyl-CoA + 3-Methyl-2-oxobutanoic acid + H2O (R01213, EC 2.3.3.13). Catalysed by 2-isopropylmalate synthase: BKP64_04130, BKP64_11640.
2. alpha-Isopropylmalate => (2R,3S)-3-Isopropylmalate. alpha-Isopropylmalate <=> 2-Isopropylmaleate + H2O (R03968, EC 4.2.1.33). Catalysed by 3-isopropylmalate/(R)-2-methylmalate dehydratase large subunit: BKP64_04970; 3-isopropylmalate/(R)-2-methylmalate dehydratase small subunit: BKP64_04975. Then: (2R,3S)-3-Isopropylmalate <=> 2-Isopropylmaleate + H2O (R04001, EC 4.2.1.33). Catalysed by 3-isopropylmalate/(R)-2-methylmalate dehydratase large subunit: BKP64_04970; 3-isopropylmalate/(R)-2-methylmalate dehydratase small subunit: BKP64_04975.
3. (2R,3S)-3-Isopropylmalate <=> 4-Methyl-2-oxopentanoate. (2R,3S)-3-Isopropylmalate + NAD+ <=> (2S)-2-Isopropyl-3-oxosuccinate + NADH + H+ (R04426, EC 1.1.1.85). Catalysed by 3-isopropylmalate dehydrogenase: BKP64_04980. Then: 4-Methyl-2-oxopentanoate + CO2 <=> (2S)-2-Isopropyl-3-oxosuccinate (R01652). Non-enzymatic.

[Fatty acid biosynthesis, initiation (module M00082, complete in this genome)]
1. Acetyl-CoA <=> Malonyl-CoA. ATP + Acetyl-CoA + HCO3- <=> ADP + Orthophosphate + Malonyl-CoA (R00742, EC 6.4.1.2). Catalysed by acetyl-CoA carboxylase, biotin carboxylase subunit: BKP64_05815, BKP64_17595; acetyl-CoA carboxylase carboxyl transferase subunit alpha: BKP64_08105; acetyl-CoA carboxylase carboxyl transferase subunit beta: BKP64_05015; acetyl-CoA carboxylase biotin carboxyl carrier protein: BKP64_05820, BKP64_17600.
2. Malonyl-CoA <=> Malonyl-[acyl-carrier protein]. Malonyl-CoA + Acyl-carrier protein <=> CoA + Malonyl-[acyl-carrier protein] (R01626, EC 2.3.1.39). Catalysed by [acyl-carrier-protein] S-malonyltransferase: BKP64_03360.
3. From the substrate of step 1: Acetyl-CoA <=> Acetyl-[acyl-carrier protein]. Reaction R01624. No gene is listed for this step.
4. Acetyl-[acyl-carrier protein] + Malonyl-[acyl-carrier protein] <=> Acetoacetyl-[acp]. Reaction R04355 (BKP64_11160, BKP64_18835, BKP64_03375), as in step 1 of module M00083.
- Alternative to steps 3-4: Acetyl-CoA + Malonyl-[acyl-carrier protein] <=> Acetoacetyl-[acp]. Acetyl-CoA + Malonyl-[acyl-carrier protein] <=> Acetoacetyl-[acp] + CoA + CO2 (R10707, EC 2.3.1.180). Catalysed by 3-oxoacyl-[acyl-carrier-protein] synthase III: BKP64_06010.

[Pyruvate oxidation, pyruvate => acetyl-CoA (module M00307, complete in this genome)]
1. Pyruvate + Thiamin diphosphate => 2-(alpha-Hydroxyethyl)thiamine diphosphate. Pyruvate + Thiamin diphosphate <=> 2-(alpha-Hydroxyethyl)thiamine diphosphate + CO2 (R00014, EC 1.2.4.1, 2.2.1.6). Catalysed by pyruvate dehydrogenase E1 component: BKP64_18510; acetolactate synthase I/II/III large subunit: BKP64_09230, BKP64_09450, BKP64_11695, BKP64_18035; acetolactate synthase I/III small subunit: BKP64_11690.
2. 2-(alpha-Hydroxyethyl)thiamine diphosphate + Enzyme N6-(lipoyl)lysine <=> [Dihydrolipoyllysine-residue acetyltransferase] S-acetyldihydrolipoyllysine + Thiamin diphosphate (R03270, EC 1.2.4.1). Catalysed by pyruvate dehydrogenase E1 component: BKP64_18510.
3. [Dihydrolipoyllysine-residue acetyltransferase] S-acetyldihydrolipoyllysine => Acetyl-CoA + Enzyme N6-(dihydrolipoyl)lysine. Acetyl-CoA + Enzyme N6-(dihydrolipoyl)lysine <=> CoA + [Dihydrolipoyllysine-residue acetyltransferase] S-acetyldihydrolipoyllysine (R02569, EC 2.3.1.12). Catalysed by pyruvate dehydrogenase E2 component (dihydrolipoyllysine-residue acetyltransferase): BKP64_18515.
- Alternative to steps 1-3: Pyruvate <=> Acetyl-CoA. Pyruvate + CoA + NAD+ <=> Acetyl-CoA + CO2 + NADH + H+ (R00209, EC 1.2.1.104). Catalysed by pyruvate dehydrogenase E1 component: BKP64_18510; dihydrolipoyl dehydrogenase: BKP64_06705, BKP64_17425; pyruvate dehydrogenase E2 component (dihydrolipoyllysine-residue acetyltransferase): BKP64_18515. Alternatively: 2 Reduced ferredoxin + Acetyl-CoA + CO2 + 2 H+ <=> 2 Oxidized ferredoxin + Pyruvate + CoA (R01196, EC 1.2.7.1). Catalysed by pyruvate-ferredoxin/flavodoxin oxidoreductase: BKP64_16750. Alternatively: Pyruvate + CoA + Oxidized flavodoxin <=> Acetyl-CoA + CO2 + Reduced flavodoxin (R10866, EC 1.2.8.1). Catalysed by pyruvate-ferredoxin/flavodoxin oxidoreductase: BKP64_16750.
4. Enzyme N6-(dihydrolipoyl)lysine <=> Enzyme N6-(lipoyl)lysine. Reaction R07618 (BKP64_06705, BKP64_17425), as in step 6 of module M00009.

[Lipoic acid biosynthesis, plants and bacteria, octanoyl-ACP => dihydrolipoyl-E2/H (module M00881, complete in this genome)]
1. Octanoyl-[acp] <=> [Lipoyl-carrier protein E2]-N6-octanoyl-L-lysine. Octanoyl-[acp] + Lipoyl-carrier protein E2 <=> [Lipoyl-carrier protein E2]-N6-octanoyl-L-lysine + Acyl-carrier protein (R12427, EC 2.3.1.181). Catalysed by lipoyl(octanoyl) transferase: BKP64_11295.
2. [Lipoyl-carrier protein E2]-N6-octanoyl-L-lysine <=> Enzyme N6-(dihydrolipoyl)lysine. [Lipoyl-carrier protein E2]-N6-octanoyl-L-lysine + [Fe-S] cluster scaffold protein carrying a [4Fe-4S]2+ cluster + 2 S-Adenosyl-L-methionine + 2 Reduced [2Fe-2S] ferredoxin + 8 H+ <=> Enzyme N6-(dihydrolipoyl)lysine + [Fe-S] cluster scaffold protein + 2 Hydrogen sulfide + 4 Fe2+ + 2 L-Methionine + 2 5'-Deoxyadenosine + 2 Oxidized [2Fe-2S] ferredoxin (R12423, EC 2.8.1.8). Catalysed by lipoyl synthase: BKP64_11135.
3. From the substrate of step 1: Octanoyl-[acp] <=> [Glycine cleavage system H]-N6-octanoyl-L-lysine. Octanoyl-[acp] + Glycine cleavage system H <=> [Glycine cleavage system H]-N6-octanoyl-L-lysine + Acyl-carrier protein (R12428, EC 2.3.1.181). Catalysed by lipoyl(octanoyl) transferase: BKP64_11295.
4. [Glycine cleavage system H]-N6-octanoyl-L-lysine <=> Dihydrolipoylprotein. [Glycine cleavage system H]-N6-octanoyl-L-lysine + [Fe-S] cluster scaffold protein carrying a [4Fe-4S]2+ cluster + 2 S-Adenosyl-L-methionine + 2 Reduced [2Fe-2S] ferredoxin + 8 H+ <=> Dihydrolipoylprotein + [Fe-S] cluster scaffold protein + 2 Hydrogen sulfide + 4 Fe2+ + 2 L-Methionine + 2 5'-Deoxyadenosine + 2 Oxidized [2Fe-2S] ferredoxin (R12424, EC 2.8.1.8). Catalysed by lipoyl synthase: BKP64_11135.

[UDP-MurNAc biosynthesis, anhMurNAc => UDP-MurNAc (module M00996, complete in this genome)]
1. 1,6-Anhydro-N-acetyl-beta-muramate <=> N-Acetylmuramic acid 6-phosphate. ATP + 1,6-Anhydro-N-acetyl-beta-muramate + H2O <=> ADP + N-Acetylmuramic acid 6-phosphate (R12755, EC 2.7.1.170). Catalysed by anhydro-N-acetylmuramic acid kinase: BKP64_12595.
2. N-Acetylmuramic acid 6-phosphate <=> N-Acetylmuramate. N-Acetylmuramic acid 6-phosphate + H2O <=> N-Acetylmuramate + Orthophosphate (R11785, EC 3.1.3.105). Catalysed by N-acetyl-D-muramate 6-phosphate phosphatase: BKP64_08335.
3. N-Acetylmuramate <=> N-Acetylmuramic acid alpha-1-phosphate. N-Acetylmuramate + ATP <=> N-Acetylmuramic acid alpha-1-phosphate + ADP (R11024, EC 2.7.1.221). Catalysed by N-acetylmuramate 1-kinase: BKP64_17290.
4. N-Acetylmuramic acid alpha-1-phosphate <=> UDP-N-acetylmuramate. N-Acetylmuramic acid alpha-1-phosphate + UTP <=> UDP-N-acetylmuramate + Diphosphate (R11025, EC 2.7.7.99). Catalysed by N-acetyl-alpha-D-muramate 1-phosphate uridylyltransferase: BKP64_17285.

[Serine biosynthesis, glycerate-3P => serine (module M00020, complete in this genome)]
1. 3-Phospho-D-glycerate <=> 3-Phosphonooxypyruvate. 3-Phospho-D-glycerate + NAD+ <=> 3-Phosphonooxypyruvate + NADH + H+ (R01513, EC 1.1.1.95). Catalysed by D-3-phosphoglycerate dehydrogenase / 2-oxoglutarate reductase: BKP64_01685.
2. 3-Phosphonooxypyruvate <=> O-Phospho-L-serine. O-Phospho-L-serine + 2-Oxoglutarate <=> 3-Phosphonooxypyruvate + L-Glutamate (R04173, EC 2.6.1.52). Catalysed by phosphoserine aminotransferase: BKP64_07445.
3. O-Phospho-L-serine <=> L-Serine. O-Phospho-L-serine + H2O <=> L-Serine + Orthophosphate (R00582, EC 3.1.3.3). Catalysed by phosphoserine phosphatase: BKP64_01860; phosphoserine / homoserine phosphotransferase: BKP64_04885.

[Proline biosynthesis, glutamate => proline (module M00015, complete in this genome)]
1. L-Glutamate <=> L-Glutamyl 5-phosphate. ATP + L-Glutamate <=> ADP + L-Glutamyl 5-phosphate (R00239, EC 2.7.2.11). Catalysed by glutamate 5-kinase: BKP64_11815.
2. L-Glutamyl 5-phosphate <=> L-Glutamate 5-semialdehyde. L-Glutamate 5-semialdehyde + Orthophosphate + NADP+ <=> L-Glutamyl 5-phosphate + NADPH + H+ (R03313, EC 1.2.1.41). Catalysed by glutamate-5-semialdehyde dehydrogenase: BKP64_11340.
3. L-Glutamate 5-semialdehyde <=> (S)-1-Pyrroline-5-carboxylate. L-Glutamate 5-semialdehyde <=> (S)-1-Pyrroline-5-carboxylate + H2O (R03314). Non-enzymatic.
4. (S)-1-Pyrroline-5-carboxylate <=> L-Proline. L-Proline + NADP+ <=> (S)-1-Pyrroline-5-carboxylate + NADPH + H+ (R01251, EC 1.5.1.2). Catalysed by pyrroline-5-carboxylate reductase: BKP64_12930.

[UDP-Glc biosynthesis, Glc => UDP-Glc (module M00549, complete in this genome)]
1. alpha-D-Glucose <=> alpha-D-Glucose 6-phosphate. Reaction R01786 (BKP64_03610), as in step 1 of module M00001.
2. alpha-D-Glucose 6-phosphate <=> D-Glucose 1-phosphate. D-Glucose 1-phosphate <=> alpha-D-Glucose 6-phosphate (R00959, EC 5.4.2.2). Catalysed by phosphomannomutase / phosphoglucomutase: BKP64_17105.
3. D-Glucose 1-phosphate <=> UDP-glucose. UTP + D-Glucose 1-phosphate <=> Diphosphate + UDP-glucose (R00289, EC 2.7.7.9). Catalysed by UTP--glucose-1-phosphate uridylyltransferase: BKP64_04475.

[Betaine biosynthesis, choline => betaine (module M00555, complete in this genome)]
1. Choline <=> Betaine aldehyde. Choline + Acceptor <=> Betaine aldehyde + Reduced acceptor (R01025, EC 1.1.99.1). Catalysed by choline dehydrogenase: BKP64_15730.
2. Betaine aldehyde <=> Betaine. Betaine aldehyde + NAD+ + H2O <=> Betaine + NADH + 2 H+ (R02565, EC 1.2.1.8). Catalysed by betaine-aldehyde dehydrogenase: BKP64_15725. Alternatively: Betaine aldehyde + NADP+ + H2O <=> Betaine + NADPH + 2 H+ (R02566, EC 1.2.1.8). Catalysed by betaine-aldehyde dehydrogenase: BKP64_15725.

[Phosphatidylethanolamine (PE) biosynthesis, PA => PS => PE (module M00093, complete in this genome)]
1. Phosphatidate <=> CDP-diacylglycerol. CTP + Phosphatidate <=> Diphosphate + CDP-diacylglycerol (R01799, EC 2.7.7.41). Catalysed by phosphatidate cytidylyltransferase: BKP64_08565.
2. CDP-diacylglycerol <=> Phosphatidylserine. CDP-diacylglycerol + L-Serine <=> CMP + Phosphatidylserine (R01800, EC 2.7.8.8). Catalysed by CDP-diacylglycerol---serine O-phosphatidyltransferase: BKP64_11680.
3. Phosphatidylserine <=> Phosphatidylethanolamine. Phosphatidylserine <=> Phosphatidylethanolamine + CO2 (R02055, EC 4.1.1.65). Catalysed by phosphatidylserine decarboxylase: BKP64_01890.

[Arginine biosynthesis, ornithine => arginine (module M00844, complete in this genome)]
1. Carbamoyl phosphate + L-Ornithine <=> L-Citrulline. Carbamoyl phosphate + L-Ornithine <=> Orthophosphate + L-Citrulline (R01398, EC 2.1.3.3). Catalysed by ornithine carbamoyltransferase: BKP64_10450, BKP64_14050.
2. L-Citrulline + L-Aspartate <=> N-(L-Arginino)succinate. ATP + L-Citrulline + L-Aspartate <=> AMP + Diphosphate + N-(L-Arginino)succinate (R01954, EC 6.3.4.5). Catalysed by argininosuccinate synthase: BKP64_02575.
3. N-(L-Arginino)succinate <=> L-Arginine + Fumarate. N-(L-Arginino)succinate <=> Fumarate + L-Arginine (R01086, EC 4.3.2.1). Catalysed by argininosuccinate lyase: BKP64_13140.

[UDP-QuiNAc biosynthesis, UDP-GlcNAc => UDP-QuiNAc (module M01009, complete in this genome)]
1. UDP-N-acetyl-alpha-D-glucosamine <=> UDP-2-acetamido-4-dehydro-2,6-dideoxyglucose. UDP-N-acetyl-alpha-D-glucosamine <=> UDP-2-acetamido-4-dehydro-2,6-dideoxyglucose + H2O (R10266, EC 4.2.1.135). Catalysed by UDP-N-acetylglucosamine 4,6-dehydratase: BKP64_02510.
2. UDP-2-acetamido-4-dehydro-2,6-dideoxyglucose <=> UDP-2-acetamido-2,6-dideoxy-alpha-D-glucose. UDP-2-acetamido-4-dehydro-2,6-dideoxyglucose + NADPH + H+ <=> UDP-2-acetamido-2,6-dideoxy-alpha-D-glucose + NADP+ (R12556, EC 1.1.1.426). Catalysed by UDP-N-acetyl-alpha-D-quinovosamine dehydrogenase: BKP64_02500. Alternatively: UDP-2-acetamido-4-dehydro-2,6-dideoxyglucose + NADH + H+ <=> UDP-2-acetamido-2,6-dideoxy-alpha-D-glucose + NAD+ (R12760, EC 1.1.1.426). Catalysed by UDP-N-acetyl-alpha-D-quinovosamine dehydrogenase: BKP64_02500.

[Cysteine biosynthesis, serine => cysteine (module M00021, complete in this genome)]
1. L-Serine <=> O-Acetyl-L-serine. L-Serine + Acetyl-CoA <=> O-Acetyl-L-serine + CoA (R00586, EC 2.3.1.30). Catalysed by serine O-acetyltransferase: BKP64_06900.
2. O-Acetyl-L-serine + Hydrogen sulfide <=> L-Cysteine. O-Acetyl-L-serine + Hydrogen sulfide <=> L-Cysteine + Acetate (R00897, EC 2.5.1.47). Catalysed by cysteine synthase: BKP64_16465.

[Glutathione biosynthesis, glutamate => glutathione (module M00118, complete in this genome)]
1. L-Glutamate <=> gamma-L-Glutamyl-L-cysteine. ATP + L-Glutamate + L-Cysteine <=> ADP + Orthophosphate + gamma-L-Glutamyl-L-cysteine (R00894, EC 6.3.2.2). Catalysed by glutamate---cysteine ligase: BKP64_13260.
2. gamma-L-Glutamyl-L-cysteine <=> Glutathione. ATP + gamma-L-Glutamyl-L-cysteine + Glycine <=> ADP + Orthophosphate + Glutathione (R00497, EC 6.3.2.3). Catalysed by glutathione synthase: BKP64_16260.

[Benzene degradation, benzene => catechol (module M00548, complete in this genome)]
1. Benzene <=> Phenol. Benzene + Oxygen + NADH + H+ <=> Phenol + NAD+ + H2O (R10042, EC 1.14.13.244). Catalysed by phenol/toluene 2-monooxygenase (NADH) P3/A3: BKP64_13885; phenol/toluene 2-monooxygenase (NADH) P1/A1: BKP64_13895; phenol/toluene 2-monooxygenase (NADH) P2/A2: BKP64_13890; phenol/toluene 2-monooxygenase (NADH) P4/A4: BKP64_13880; phenol/toluene 2-monooxygenase (NADH) P5/A5: BKP64_13875; phenol/toluene 2-monooxygenase (NADH) P0/A0: BKP64_13900.
2. Phenol <=> Catechol. Phenol + Oxygen + NADH + H+ <=> Catechol + NAD+ + H2O (R10043, EC 1.14.13.244). Catalysed by phenol/toluene 2-monooxygenase (NADH) P3/A3: BKP64_13885; phenol/toluene 2-monooxygenase (NADH) P1/A1: BKP64_13895; phenol/toluene 2-monooxygenase (NADH) P2/A2: BKP64_13890; phenol/toluene 2-monooxygenase (NADH) P4/A4: BKP64_13880; phenol/toluene 2-monooxygenase (NADH) P5/A5: BKP64_13875; phenol/toluene 2-monooxygenase (NADH) P0/A0: BKP64_13900.

[Phosphate acetyltransferase-acetate kinase pathway, acetyl-CoA => acetate (module M00579, complete in this genome)]
1. Acetyl-CoA <=> Acetyl phosphate. Acetyl-CoA + Orthophosphate <=> CoA + Acetyl phosphate (R00230, EC 2.3.1.8). Catalysed by phosphate acetyltransferase: BKP64_06840.
2. Acetyl phosphate <=> Acetate. ATP + Acetate <=> ADP + Acetyl phosphate (R00315, EC 2.7.2.1). Catalysed by acetate kinase: BKP64_06835.

[Proline degradation, proline => glutamate (module M00970, complete in this genome)]
1. L-Proline <=> (S)-1-Pyrroline-5-carboxylate. L-Proline + Quinone <=> (S)-1-Pyrroline-5-carboxylate + Hydroquinone (R01253, EC 1.5.5.2). Catalysed by RHH-type transcriptional regulator, proline utilization regulon repressor / proline dehydrogenase / delta 1-pyrroline-5-carboxylate dehydrogenase: BKP64_01125, BKP64_03400.
2. (S)-1-Pyrroline-5-carboxylate <=> L-Glutamate 5-semialdehyde. L-Glutamate 5-semialdehyde <=> (S)-1-Pyrroline-5-carboxylate + H2O (R03314). Non-enzymatic.
3. L-Glutamate 5-semialdehyde <=> L-Glutamate. L-Glutamate 5-semialdehyde + NADP+ + H2O <=> L-Glutamate + NADPH + H+ (R13148, EC 1.2.1.88). Catalysed by RHH-type transcriptional regulator, proline utilization regulon repressor / proline dehydrogenase / delta 1-pyrroline-5-carboxylate dehydrogenase: BKP64_01125, BKP64_03400.

[GDP-L-Fuc biosynthesis, GDP-Man => GDP-L-Fuc (module M01016, complete in this genome)]
1. GDP-mannose <=> GDP-4-dehydro-6-deoxy-D-mannose. GDP-mannose <=> GDP-4-dehydro-6-deoxy-D-mannose + H2O (R00888, EC 4.2.1.47). Catalysed by GDPmannose 4,6-dehydratase: BKP64_02480.
2. GDP-4-dehydro-6-deoxy-D-mannose <=> GDP-L-fucose. GDP-L-fucose + NADP+ <=> GDP-4-dehydro-6-deoxy-D-mannose + NADPH + H+ (R05692, EC 1.1.1.271). Catalysed by GDP-L-fucose synthase: BKP64_02485.

[UDP-GlcA/GalA biosynthesis, UDP-Glc => UDP-GlcA => UDP-GalA (module M00999, complete in this genome)]
1. UDP-glucose <=> UDP-glucuronate. UDP-glucose + H2O + 2 NAD+ <=> UDP-glucuronate + 2 NADH + 2 H+ (R00286, EC 1.1.1.22). Catalysed by UDPglucose 6-dehydrogenase: BKP64_04280.
2. UDP-glucuronate <=> UDP-D-galacturonate (R01385, EC 5.1.3.6). Catalysed by UDP-glucuronate 4-epimerase: BKP64_04405.

[Tetrahydrofolate biosynthesis, GTP => THF (module M00126, partly present)]
1. GTP <=> Formamidopyrimidine nucleoside triphosphate. GTP + H2O <=> Formamidopyrimidine nucleoside triphosphate (R00428, EC 3.5.4.16). Catalysed by GTP cyclohydrolase IA: BKP64_16175.
2. Formamidopyrimidine nucleoside triphosphate <=> 2,5-Diaminopyrimidine nucleoside triphosphate. Formamidopyrimidine nucleoside triphosphate + H2O <=> 2,5-Diaminopyrimidine nucleoside triphosphate + Formate (R05046, EC 3.5.4.16). Catalysed by GTP cyclohydrolase IA: BKP64_16175.
3. 2,5-Diaminopyrimidine nucleoside triphosphate <=> 2,5-Diamino-6-(5'-triphosphoryl-3',4'-trihydroxy-2'-oxopentyl)-amino-4-oxopyrimidine (R05048, EC 3.5.4.16). Catalysed by GTP cyclohydrolase IA: BKP64_16175.
4. 2,5-Diamino-6-(5'-triphosphoryl-3',4'-trihydroxy-2'-oxopentyl)-amino-4-oxopyrimidine <=> 7,8-Dihydroneopterin 3'-triphosphate. 7,8-Dihydroneopterin 3'-triphosphate + H2O <=> 2,5-Diamino-6-(5'-triphosphoryl-3',4'-trihydroxy-2'-oxopentyl)-amino-4-oxopyrimidine (R04639, EC 3.5.4.16). Catalysed by GTP cyclohydrolase IA: BKP64_16175.
5. 7,8-Dihydroneopterin 3'-triphosphate <=> Dihydroneopterin phosphate. Reaction R04638. No gene is listed for this step.
6. Dihydroneopterin phosphate <=> 7,8-Dihydroneopterin. Reaction R04621. No gene is listed for this step.
7. 7,8-Dihydroneopterin <=> 6-(Hydroxymethyl)-7,8-dihydropterin. 7,8-Dihydroneopterin <=> Glycolaldehyde + 6-(Hydroxymethyl)-7,8-dihydropterin (R03504, EC 4.1.2.25). Catalysed by 7,8-dihydroneopterin aldolase/epimerase/oxygenase: folB (BKP64_12750).
